One subsystem of Path2Models BMID000000140421, a genome-scale metabolic model of Acidithiobacillus ferrooxidans (strain ATCC 53993): 7 reactions and 3 genes.
The model assigns no subsystems; reactions are grouped by the KEGG pathway of their KEGG reaction, so a group may be only a fragment of its pathway. Arrows are two-way because the pipeline did not curate directions.

- 2 H2O + phenylacetonitrile ⇌ NH4(+) + phenylacetate in the intracellular. phenylacetonitrile aminohydrolase (EC 3.5.5.1), encoded by Lferr_0706. KEGG R07855.
- H(+) + 2 H2O + acrylonitrile ⇌ H(+) + acrylate + NH4(+) in the intracellular. Acrylonitrile aminohydrolase (EC 3.5.5.1, 3.5.5.5, 3.5.5.7), no gene assigned. KEGG R05358.
- H2O + acrylamide ⇌ acrylate + NH4(+) in the intracellular. R05551 (EC 3.5.1.4, 3.5.1.49), encoded by MetaCyc_GHE0_1803_MONOMER. KEGG R05551.
- H2O + acrylonitrile ⇌ acrylamide in the intracellular. acrylamide hydro-lyase (EC 4.2.1.66, 4.2.1.84), no gene assigned. KEGG R05379.
- 4-maleylacetoacetate ⇌ 4-fumarylacetoacetate(2-) in the intracellular. 4-Maleylacetoacetate cis-trans-isomerase (EC 5.2.1.2), no gene assigned. KEGG R03181.
- H2O + 4-fumarylacetoacetate(2-) ⇌ H(+) + acetoacetate + fumarate(2-) in the intracellular. 4-fumarylacetoacetate fumarylhydrolase (EC 3.7.1.2), encoded by MetaCyc_GHE0_1212_MONOMER. KEGG R01364.
- H(+) + 4-maleylacetoacetate ⇌ homogentisate + dioxygen in the intracellular. Homogentisate:oxygen 1,2-oxidoreductase (decyclizing) (EC 1.13.11.5), no gene assigned. KEGG R02519.

Genes: Lferr_0706, MetaCyc_GHE0_1803_MONOMER, MetaCyc_GHE0_1212_MONOMER

Subsystem: Styrene degradation